One subsystem of Lactobacillus johnsonii NCC 533 (Tjmoutinho/Lactobacillus), a genome-scale metabolic model of Lactobacillus johnsonii NCC 533: 14 reactions and 16 genes.
The model file names no subsystems; reactions are grouped by the subsystem or pathway that their identifiers have in BiGG, VMH, KEGG or MetaCyc, so a group may be only a fragment of its pathway.

reaction | equation | compartment | EC | gene rule | PMID
ATP:D-ribose 5-phosphotransferase | ATP + D-Ribose <-> ADP + H+ + ribose-5-phosphate | cytosol | 2.7.1.15 | 257314_._6_._peg_._653 | -
ATP:D-ribose-5-phosphate diphosphotransferase | ATP + ribose-5-phosphate <-> AMP + H+ + PRPP | cytosol | 2.7.6.1 | 257314_._6_._peg_._111 or 257314_._6_._peg_._221 | -
Sedoheptulose-7-phosphate:D-glyceraldehyde-3-phosphate glycolaldehyde transferase | Glyceraldehyde3-phosphate + Sedoheptulose7-phosphate <-> ribose-5-phosphate + D-Xylulose5-phosphate | cytosol | 2.2.1.1 | 257314_._6_._peg_._1135 or 257314_._6_._peg_._1134 | -
D-Ribose 1,5-phosphomutase | Ribose 1-phosphate <-> ribose-5-phosphate | cytosol | 5.4.2.2, 5.4.2.7 | 257314_._6_._peg_._226 | -
D-Ribulose-5-phosphate 3-epimerase | D-Ribulose5-phosphate <-> D-Xylulose5-phosphate | cytosol | 5.1.3.1 | 257314_._6_._peg_._1353 or 257314_._6_._peg_._909 | -
D-Xylulose 5-phosphate D-glyceraldehyde-3-phosphate-lyase (adding phosphate; acetyl-phosphate-forming) | Phosphate + D-Xylulose5-phosphate -> H2O + Glyceraldehyde3-phosphate + Acetylphosphate | cytosol | 4.1.2.22, 4.1.2.9 | 257314_._6_._peg_._659 | -
2-deoxy-D-ribose-5-phosphate acetaldehyde-lyase (D-glyceraldehyde-3-phosphate-forming) | deoxyribose-5-phosphate <-> Acetaldehyde + Glyceraldehyde3-phosphate | cytosol | 4.1.2.4 | 257314_._6_._peg_._1487 | -
ATP:2-dehydro-3-deoxy-D-gluconate 6-phosphotransferase | ATP + 2-keto-3-deoxygluconate <-> ADP + H+ + 2-Keto-3-deoxy-6-phosphogluconate | cytosol | 2.7.1.178, 2.7.1.45 | 257314_._6_._peg_._1762 | -
ATP:(R)-glycerate 2-phosphotransferase | ATP + Glycerate <-> ADP + H+ + 2-Phospho-D-glycerate | cytosol | 2.7.1.-, 2.7.1.165, 2.7.1.31 | 257314_._6_._peg_._1382 | -
Deoxyribokinase | ADP + H+ + deoxyribose-5-phosphate <-> ATP + Thyminose | cytosol | 2.7.1.15 | 257314_._6_._peg_._653 | -
ATP:D-Gluconate 6-phosphotransferase | ATP + GLCN <-> ADP + H+ + 6-Phospho-D-gluconate | cytosol | 2.7.1.12 | 257314_._6_._peg_._428 or 257314_._6_._peg_._428 | -
6-Phospho-D-gluconate:NADP+ 2-oxidoreductase (decarboxylating) | NADP + 6-Phospho-D-gluconate -> NADPH + CO2 + D-Ribulose5-phosphate | cytosol | 1.1.1.351, 1.1.1.44 | 257314_._6_._peg_._1852 | -
beta-D-Glucose-6-phosphate:NADP+ 1-oxoreductase | NADP + beta-D-Glucose 6-phosphate <-> NADPH + H+ + 6-phospho-D-glucono-1-5-lactone | cytosol | 1.1.1.49 | 257314_._6_._peg_._497 | -
6-Phospho-D-glucono-1,5-lactone lactonohydrolase | H2O + 6-phospho-D-glucono-1-5-lactone -> H+ + 6-Phospho-D-gluconate | cytosol | 3.1.1.31 | 257314_._6_._peg_._685 | -

Genes: 257314_._6_._peg_._653, 257314_._6_._peg_._1762, 257314_._6_._peg_._1353, 257314_._6_._peg_._909, 257314_._6_._peg_._1382, 257314_._6_._peg_._685, 257314_._6_._peg_._1487, 257314_._6_._peg_._111, 257314_._6_._peg_._221, 257314_._6_._peg_._1852, 257314_._6_._peg_._659, 257314_._6_._peg_._1135, 257314_._6_._peg_._1134, 257314_._6_._peg_._428, 257314_._6_._peg_._497, 257314_._6_._peg_._226

Subsystem: Pentose phosphate pathway